# Oxidative Phosphorylation (SMP0641874)

Organism: Pseudomonas aeruginosa
Category: Metabolite Pathway / Metabolic
Propagated by homology from SMP0000936

## Summary
The process of oxidative phosphorylation involves multiple interactions of ubiquinone with succinic acid, resulting in a fumaric acid and ubiquinol. Ubiquinone interacts with succinic acid through a succinate:quinone oxidoreductase resulting in a fumaric acid an ubiquinol. This enzyme has various cofactors, ferroheme b, 2FE-2S, FAD, and 3Fe-4S iron-sulfur cluster. Then 2 ubiquinol interact with oxygen and 4 hydrogen ion through a cytochrome bd-I terminal oxidase resulting in a 4 hydrogen ion transferred into the periplasmic space, 2 water returned into the cytoplasm and 2 ubiquinone, which stay in the inner membrane. The ubiquinone interacts with succinic acid through a succinate:quinone oxidoreductase resulting in a fumaric acid an ubiquinol. Then 2 ubiquinol interacts with oxygen and 4 hydrogen ion through a cytochrome bd-II terminal oxidase resulting in a 4 hydrogen ion transferred into the periplasmic space, 2 water returned into the cytoplasm and 2 ubiquinone, which stay in the inner membrane. The ubiquinone interacts with succinic acid through a succinate:quinone oxidoreductase resulting in a fumaric acid an ubiquinol. The 2 ubiquinol interact with oxygen and 8 hydrogen ion through a cytochrome bo terminal oxidase resulting in a 8 hydrogen ion transferred into the periplasmic space, 2 water returned into the cytoplasm and 2 ubiquinone, which stays in the inner membrane. The ubiquinone then interacts with 5 hydrogen ion through a NADH dependent ubiquinone oxidoreductase I resulting in NAD, hydrogen ion released into the periplasmic space and an ubiquinol. The ubiquinol is then processed reacting with oxygen, and 4 hydrogen through a ion cytochrome bd-I terminal oxidase resulting in 4 hydrogen ions released into the periplasmic space, 2 water molecules into the cytoplasm and 2 ubiquinones. The ubiquinone then interacts with 5 hydrogen ion through a NADH dependent ubiquinone oxidoreductase I resulting in NAD, hydrogen ion released into the periplasmic space and an ubiquinol. The 2 ubiquinol interact with oxygen and 8 hydrogen ion through a cytochrome bo terminal oxidase resulting in a 8 hydrogen ion transferred into the periplasmic space, 2 water returned into the cytoplasm and 2 ubiquinone, which stays in the inner membrane.